A KEGG organism pathway
Organism: Acinetobacter sp. C26M
Genes are placed on KEGG's reference pathway by orthology. The organism may not use every step.
Only part of this genome's gene assignments is listed here.

[Reactions]
L-Glutamate <=> Ammonia + 2-Oxoglutarate. L-Glutamate + NADP+ + H2O <=> 2-Oxoglutarate + Ammonia + NADPH + H+ (R00248, EC 1.4.1.13, 1.4.1.4). Catalysed by glutamate dehydrogenase (NADP+): gdhA (NDN11_12970); glutamate synthase (NADPH) large chain: gltB (NDN11_01450).
L-Glutamine + 2-Oxoglutarate => L-Glutamate. 2 L-Glutamate + NADP+ <=> L-Glutamine + 2-Oxoglutarate + NADPH + H+ (R00114, EC 1.4.1.13). Catalysed by glutamate synthase (NADPH) large chain: gltB.
L-Glutamine => Ammonia + L-Glutamate. L-Glutamine + H2O <=> L-Glutamate + Ammonia (R00256, EC 6.3.5.5). Catalysed by carbamoyl-phosphate synthase small subunit: carA (NDN11_13795).
L-Glutamine => Carbamoyl phosphate. 2 ATP + L-Glutamine + HCO3- + H2O <=> 2 ADP + Orthophosphate + L-Glutamate + Carbamoyl phosphate (R00575, EC 6.3.5.5). Catalysed by carbamoyl-phosphate synthase small subunit: carA.
L-Glutamine => 5-Phosphoribosylamine. 5-Phosphoribosylamine + Diphosphate + L-Glutamate <=> L-Glutamine + 5-Phospho-alpha-D-ribose 1-diphosphate + H2O (R01072, EC 2.4.2.14). Catalysed by amidophosphoribosyltransferase: purF (NDN11_10980).
(S)-1-Pyrroline-5-carboxylate <=> L-Glutamate. (S)-1-Pyrroline-5-carboxylate + NAD+ + 2 H2O <=> L-Glutamate + NADH + H+ (R00707, EC 1.2.1.88). Catalysed by RHH-type transcriptional regulator, proline utilization regulon repressor / proline dehydrogenase / delta 1-pyrroline-5-carboxylate dehydrogenase: putA (NDN11_10420).
(S)-1-Pyrroline-5-carboxylate <=> L-Glutamate. (S)-1-Pyrroline-5-carboxylate + NADP+ + 2 H2O <=> L-Glutamate + NADPH + H+ (R00708, EC 1.2.1.88). Catalysed by RHH-type transcriptional regulator, proline utilization regulon repressor / proline dehydrogenase / delta 1-pyrroline-5-carboxylate dehydrogenase: putA.
L-Aspartate => N-(L-Arginino)succinate. ATP + L-Citrulline + L-Aspartate <=> AMP + Diphosphate + N-(L-Arginino)succinate (R01954, EC 6.3.4.5). Catalysed by argininosuccinate synthase: argG (NDN11_11820).

The pathway described above: Alanine, aspartate and glutamate metabolism - Acinetobacter sp. C26M
KEGG pathway accz00250
Class: Metabolism > Amino acid metabolism
